One subsystem of Path2Models BMID000000141988, a genome-scale metabolic model of Variovorax paradoxus (strain EPS): 43 reactions and 75 genes.
The model assigns no subsystems; reactions are grouped by the KEGG pathway of their KEGG reaction, so a group may be only a fragment of its pathway. Arrows are two-way because the pipeline did not curate directions.

1. ATP:L-aspartate 4-phosphotransferase, EC 2.7.2.4
   ATP + L-aspartate(1-) <-> 4-phosphonato-L-aspartic acid(2-) + ADP  (intracellular)
   Genes: Varpa_3501 or MetaCyc_GHGJ_3537_MONOMER

2. L-Aspartate-4-semialdehyde:NADP+ oxidoreductase (phosphorylating), EC 1.2.1.11
   H(+) + 4-phosphonato-L-aspartic acid(2-) + NADPH <-> L-aspartate 4-semialdehyde + NADP(+) + phosphate  (intracellular)
   Genes: Varpa_1564 or MetaCyc_GHGJ_1577_MONOMER

3. L-Homoserine:NAD+ oxidoreductase, EC 1.1.1.3
   H(+) + NADH(2-) + L-aspartate 4-semialdehyde <-> L-homoserine zwitterion + NAD(+)  (intracellular)
   Genes: Varpa_2093 or Varpa_2989

4. ATP:L-homoserine O-phosphotransferase, EC 2.7.1.39
   H(+) + O-phosphonato-L-homoserine(2-) + ADP <-> ATP + L-homoserine zwitterion  (intracellular)
   Genes: Varpa_1680 or MetaCyc_GHGJ_1697_MONOMER

5. L-homoserine:NADP+ oxidoreductase, EC 1.1.1.3
   H(+) + L-aspartate 4-semialdehyde + NADPH <-> L-homoserine zwitterion + NADP(+)  (intracellular)
   Genes: Varpa_2093 or Varpa_2989 or MetaCyc_GHGJ_2113_MONOMER or MetaCyc_GHGJ_3016_MONOMER

6. D-Glycerate:NADP+ 2-oxidoreductase, EC 1.1.1.79, 1.1.1.81, 1.1.1.92
   H(+) + 3-hydroxypyruvate + NADPH <-> D-glycerate + NADP(+)  (intracellular)
   Genes: Varpa_0606 or Varpa_4534 or Varpa_5352 or MetaCyc_GHGJ_4584_MONOMER

7. D-Glycerate:NAD+ 2-oxidoreductase, EC 1.1.1.26, 1.1.1.29, 1.1.1.79, 1.1.1.81
   H(+) + NADH(2-) + 3-hydroxypyruvate <-> D-glycerate + NAD(+)  (intracellular)
   Genes: Varpa_0606 or Varpa_4534 or Varpa_5352

8. ATP:(R)-glycerate 3-phosphotransferase, EC 2.7.1.31
   H(+) + 3-phospho-D-glycerate + ADP <-> D-glycerate + ATP  (intracellular)
   Genes: MetaCyc_GHGJ_4584_MONOMER

9. ATP:(R)-glycerate 2-phosphotransferase, EC 2.7.1.165, 2.7.1.31
   H(+) + 2-phospho-D-glycerate + ADP <-> D-glycerate + ATP  (intracellular)
   Genes: MetaCyc_GHGJ_4584_MONOMER

10. 3-Phospho-D-glycerate:NAD+ 2-oxidoreductase, EC 1.1.1.95
   H(+) + NADH(2-) + 3-phospho-hydroxypyruvate <-> 3-phospho-D-glycerate + NAD(+)  (intracellular)
   Genes: Varpa_3128 or Varpa_3293 or Varpa_3905 or Varpa_4804 or MetaCyc_GHGJ_4855_MONOMER

11. 2-Phospho-D-glycerate 2,3-phosphomutase, EC 5.4.2.1, 5.4.2.4
   3-phospho-D-glycerate <-> 2-phospho-D-glycerate  (intracellular)
   Genes: Varpa_1032 or Varpa_2407 or Varpa_4770 or Varpa_5014 or MetaCyc_GHGJ_1044_MONOMER or MetaCyc_GHGJ_1985_MONOMER or MetaCyc_GHGJ_2427_MONOMER or MetaCyc_GHGJ_3384_MONOMER or MetaCyc_GHGJ_4821_MONOMER or MetaCyc_GHGJ_5071_MONOMER

12. dihydrolipoylprotein:NAD+ oxidoreductase, EC 1.8.1.4
   H(+) + NADH(2-) + lipoylprotein <-> dihydrolipoylprotein + NAD(+)  (intracellular)
   Genes: Varpa_3717 or Varpa_3727

13. S-aminomethyldihydrolipoylprotein:(6S)-tetrahydrofolate aminomethyltransferase (ammonia-forming), EC 2.1.2.10
   NH4(+) + dihydrolipoylprotein + (6R)-5,10-methylenetetrahydrofolate <-> (6S)-5,6,7,8-tetrahydrofolate + S(8)-aminomethyldihydrolipoylprotein  (intracellular)
   Genes: Varpa_2332 or Varpa_3514

14. glycine:lipoylprotein oxidoreductase (decarboxylating and acceptor-aminomethylating), EC 1.4.4.2
   CO(2) + S(8)-aminomethyldihydrolipoylprotein <-> glycine + lipoylprotein  (intracellular)
   Genes: Varpa_2330

15. L-Serine:glyoxylate aminotransferase, EC 2.6.1.45
   L-serine + glyoxylate <-> glycine + 3-hydroxypyruvate  (intracellular)
   Genes: Varpa_3160 or Varpa_3514 or MetaCyc_GHGJ_3187_MONOMER

16. L-Allothreonine acetaldehyde-lyase, EC 4.1.2.48, 4.1.2.49, 4.1.2.5
   glycine + acetaldehyde <-> L-allothreonine zwitterion  (intracellular)
   Genes: Varpa_0631

17. sarcosine:oxygen oxidoreductase (demethylating), EC 1.5.3.1
   H2O + sarcosine + dioxygen <-> hydrogen peroxide + glycine + formaldehyde  (intracellular)
   Genes: Varpa_0316

18. sarcosine:electron-transfer flavoprotein oxidoreductase (demethylating), EC 1.5.8.3
   H2O + Electron-transferring flavoprotein + sarcosine <-> a reduced electron-transfer flavoprotein + glycine + formaldehyde  (intracellular)
   Genes: Varpa_0316

19. 5,10-Methylenetetrahydrofolate:glycine hydroxymethyltransferase, EC 2.1.2.1
   (6R)-5,10-methylenetetrahydrofolate + H2O + glycine <-> L-serine + (6S)-5,6,7,8-tetrahydrofolate  (intracellular)
   Genes: Varpa_3514 or Varpa_2332 or MetaCyc_GHGJ_3550_MONOMER

20. L-Serine:pyruvate aminotransferase, EC 2.6.1.51
   pyruvate + L-serine <-> L-alanine zwitterion + 3-hydroxypyruvate  (intracellular)
   Genes: Varpa_3160

21. O-phospho-L-serine phosphohydrolase, EC 3.1.3.2, 3.1.3.26, 3.1.3.3, 3.1.3.8
   H2O + O-phospho-L-serine <-> L-serine + phosphate  (intracellular)
   Genes: Varpa_3345 or MetaCyc_GHGJ_3375_MONOMER

22. L-serine ammonia-lyase, EC 4.2.1.13, 4.3.1.15, 4.3.1.17, 4.3.1.19
   NH4(+) + pyruvate <-> L-serine  (intracellular)
   Genes: Varpa_0174 or Varpa_0758 or Varpa_1166 or Varpa_3984 or Varpa_4692

23. CDP-diacylglycerol:L-serine 3-phosphatidyltransferase, EC 2.7.8.8
   H(+) + CMP + 3-sn-phosphatidyl-L-serine <-> a CDP-diacylglycerol + L-serine  (intracellular)
   Genes: Varpa_2410 or Varpa_2555 or MetaCyc_GHGJ_2579_MONOMER

24. L-serine hydro-lyase [adding 1-C-(indol-3-yl)glycerol 3-phosphate; L-tryptophan and glyceraldehyde-3-phosphate-forming], EC 4.2.1.20
   H2O + D-glyceraldehyde 3-phosphate + L-tryptophan zwitterion <-> L-serine + (1S,2R)-1-C-(indol-3-yl)glycerol 3-phosphate(2-)  (intracellular)
   Genes: Varpa_1559 or Varpa_1560 or MetaCyc_GHGJ_1573_MONOMER or MetaCyc_GHGJ_1572_MONOMER

25. L-serine hydro-lyase (adding homocysteine; L-cystathionine-forming), EC 4.2.1.22
   H2O + L-cystathionine dizwitterion <-> homocysteine zwitterion + L-serine  (intracellular)
   Genes: MetaCyc_GHGJ_916_MONOMER or MetaCyc_GHGJ_1411_MONOMER

26. Trimethylaminoacetate:L-homosysteine S-methyltransferase, EC 2.1.1.5
   homocysteine zwitterion + betaine <-> N,N-dimethylglycine zwitterion + L-methionine zwitterion  (intracellular)
   Genes: Varpa_0194 or Varpa_0200 or Varpa_1916 or Varpa_2397

27. L-threonine acetaldehyde-lyase (glycine-forming), EC 4.1.2.48, 4.1.2.5
   glycine + acetaldehyde <-> L-threonine zwitterion  (intracellular)
   Genes: Varpa_0631 or MetaCyc_GHGJ_637_MONOMER

28. L-threonine ammonia-lyase (2-oxobutanoate-forming), EC 4.3.1.19
   NH4(+) + 2-oxobutanoate <-> L-threonine zwitterion  (intracellular)
   Genes: Varpa_0174 or Varpa_0758 or Varpa_1166 or Varpa_3984 or Varpa_4692 or MetaCyc_GHGJ_180_MONOMER

29. O-phospho-L-homoserine phosphate-lyase (adding water;L-threonine-forming), EC 4.2.3.1, 4.2.99.2
   O-phosphonato-L-homoserine(2-) + H2O <-> L-threonine zwitterion + phosphate  (intracellular)
   Genes: Varpa_2094 or Varpa_4847 or Varpa_4850 or MetaCyc_GHGJ_2114_MONOMER

30. L-threonine:NAD+ oxidoreductase, EC 1.1.1.103
   2 H(+) + NADH(2-) + L-2-amino-3-oxobutanoate <-> L-threonine zwitterion + NAD(+)  (intracellular)

31. R08557, EC 1.1.1.-, 1.1.1.1, 1.1.99.1
   H(+) + NADH(2-) + betaine aldehyde <-> NAD(+) + choline  (intracellular)
   Genes: Varpa_0314 or Varpa_4420

32. choline:acceptor 1-oxidoreductase, EC 1.1.99.1
   choline + an oxidized electron acceptor <-> AH2 + betaine aldehyde  (intracellular)
   Genes: Varpa_0314 or Varpa_4420 or MetaCyc_GHGJ_2223_MONOMER or MetaCyc_GHGJ_3846_MONOMER or MetaCyc_GHGJ_4470_MONOMER

33. R08558, EC 1.1.1.-, 1.1.1.1
   H(+) + betaine aldehyde + NADPH <-> NADP(+) + choline  (intracellular)
   Genes: Varpa_0314 or Varpa_4420

34. p-cumic alcohol:NAD+ oxidoreductase, EC 1.2.1.3, 1.2.1.8
   H2O + betaine aldehyde + NAD(+) <-> 2 H(+) + NADH(2-) + betaine  (intracellular)
   Genes: MetaCyc_GHGJ_3847_MONOMER

35. Glycine:2-oxoglutarate aminotransferase, EC 2.6.1.4, 2.6.1.44
   2-oxoglutarate + glycine <-> glyoxylate + L-glutamate  (intracellular)
   Genes: Varpa_3160

36. 3-Phosphoserine:2-oxoglutarate aminotransferase, EC 2.6.1.52
   2-oxoglutarate + O-phospho-L-serine <-> 3-phospho-hydroxypyruvate + L-glutamate  (intracellular)
   Genes: Varpa_1780 or MetaCyc_GHGJ_1797_MONOMER

37. Glycine:ferricytochrome-c oxidoreductase (deaminating), EC 1.4.2.1
   H2O + 2 ferricytochrome c + glycine <-> 2 H(+) + NH4(+) + 2 ferrocytochrome c + glyoxylate  (intracellular)
   Genes: Varpa_3160

38. glycine:oxygen oxidoreductase (deaminating), EC 1.4.3.19, 1.4.3.3
   H2O + glycine + dioxygen <-> NH4(+) + hydrogen peroxide + glyoxylate  (intracellular)
   Genes: Varpa_3160

39. D-serine ammonia-lyase, EC 4.3.1.18
   NH4(+) + pyruvate <-> D-serine zwitterion  (intracellular)
   Genes: Varpa_1301

40. aminoacetone:oxygen oxidoreductase(deaminating), EC 1.4.3.21, 1.4.3.4
   NH4(+) + hydrogen peroxide + methylglyoxal <-> ammonioacetone + H2O + dioxygen  (intracellular)

41. R08050, EC 1.14.11.-
   2-oxoglutarate + ectoine zwitterion + dioxygen <-> 5-hydroxyectoine + CO(2) + succinate(2-)  (intracellular)
   Genes: Varpa_3986

42. L-cystathionine cysteine-lyase (deaminating; 2-oxobutanoate-forming), EC 4.4.1.1
   H2O + L-cystathionine dizwitterion <-> NH4(+) + 2-oxobutanoate + L-cysteine zwitterion  (intracellular)
   Genes: MetaCyc_GHGJ_916_MONOMER

43. Creatine amidinohydrolase, EC 3.5.3.3
   H2O + creatine zwitterion <-> urea + sarcosine  (intracellular)

Genes: Varpa_1032, Varpa_2407, Varpa_4770, Varpa_5014, MetaCyc_GHGJ_1044_MONOMER, MetaCyc_GHGJ_1985_MONOMER, MetaCyc_GHGJ_2427_MONOMER, MetaCyc_GHGJ_3384_MONOMER, MetaCyc_GHGJ_4821_MONOMER, MetaCyc_GHGJ_5071_MONOMER, Varpa_3986, Varpa_0314, Varpa_4420, MetaCyc_GHGJ_2223_MONOMER, MetaCyc_GHGJ_3846_MONOMER, MetaCyc_GHGJ_4470_MONOMER, Varpa_3160, Varpa_3514, MetaCyc_GHGJ_3187_MONOMER, Varpa_3128, Varpa_3293, Varpa_3905, Varpa_4804, MetaCyc_GHGJ_4855_MONOMER, Varpa_0631, Varpa_3501, MetaCyc_GHGJ_3537_MONOMER, Varpa_1780, MetaCyc_GHGJ_1797_MONOMER, Varpa_0316, Varpa_3345, MetaCyc_GHGJ_3375_MONOMER, Varpa_2332, MetaCyc_GHGJ_3550_MONOMER, Varpa_0174, Varpa_0758, Varpa_1166, Varpa_3984, Varpa_4692, MetaCyc_GHGJ_180_MONOMER, MetaCyc_GHGJ_637_MONOMER, Varpa_2094, Varpa_4847, Varpa_4850, MetaCyc_GHGJ_2114_MONOMER, Varpa_1564, MetaCyc_GHGJ_1577_MONOMER, Varpa_1680, MetaCyc_GHGJ_1697_MONOMER, Varpa_2330, Varpa_2093, Varpa_2989, MetaCyc_GHGJ_2113_MONOMER, MetaCyc_GHGJ_3016_MONOMER, Varpa_1301, Varpa_0606, Varpa_4534, Varpa_5352, MetaCyc_GHGJ_4584_MONOMER, Varpa_3717, Varpa_3727, Varpa_2410, Varpa_2555, MetaCyc_GHGJ_2579_MONOMER, Varpa_1559, Varpa_1560, MetaCyc_GHGJ_1573_MONOMER, MetaCyc_GHGJ_1572_MONOMER, Varpa_0194, Varpa_0200, Varpa_1916, Varpa_2397, MetaCyc_GHGJ_3847_MONOMER, MetaCyc_GHGJ_916_MONOMER, MetaCyc_GHGJ_1411_MONOMER

Subsystem: Glycine, serine and threonine metabolism